One subsystem of The Consensus Genome-Scale Metabolic Model of Yeast (hongzhonglu/digital_cell_course), a genome-scale metabolic model of Saccharomyces cerevisiae S288C: 9 reactions and 10 genes.

- 2-dehydropantoate + H+ + NADPH => (R)-pantoate + NADP(+) in the cytoplasm. 2-dehydropantoate 2-reductase (EC 1.1.1.169), encoded by PAN5.
- (R)-pantoate + ATP + beta-alanine => (R)-pantothenate + AMP + diphosphate + H+ in the cytoplasm. pantothenate synthase (EC 6.3.2.1), encoded by PAN6.
- (R)-pantothenate + ATP => (R)-4'-phosphopantothenic acid + ADP + H+ in the cytoplasm. pantothenate kinase (EC 2.7.1.33), encoded by CAB1.
- (R)-4'-phosphopantothenic acid + CTP + L-cysteine => CMP + diphosphate + H+ + N-[(R)-4-phosphonopantothenoyl]-L-cysteine in the cytoplasm. phosphopantothenate-cysteine ligase (EC 6.3.2.5), encoded by CAB2.
- H+ + N-[(R)-4-phosphonopantothenoyl]-L-cysteine => CO2 + pantetheine 4'-phosphate in the cytoplasm. phosphopantothenoylcysteine decarboxylase (EC 4.1.1.36), encoded by CAB3 and SIS2 and VHS3.
- ATP + H+ + pantetheine 4'-phosphate => 3'-dephospho-CoA + diphosphate in the cytoplasm. pantetheine-phosphate adenylyltransferase (EC 2.7.7.3), encoded by CAB4. PMID 19266201.
- 3'-dephospho-CoA + ATP => ADP + CoA + H+ in the cytoplasm. dephospho-CoA kinase, encoded by CAB5.
- 3-methyl-2-oxobutanoate + 5,10-methylenetetrahydrofolate + H2O => 2-dehydropantoate + THF in the mitochondrion. 3-methyl-2-oxobutanoate hydroxymethyltransferase (EC 2.1.2.11), encoded by ECM31.
- ATP + H+ + pantetheine 4'-phosphate => 3'-dephospho-CoA + diphosphate in the mitochondrion. panthetheine-phosphate adenylyltransferase, no gene assigned.

Genes: PAN5, ECM31, CAB4, CAB1, PAN6, CAB2, CAB3, SIS2, VHS3, CAB5

Subsystem: Pantothenate and coa biosynthesis